Path2Models BMID000000142093: Ubiquinone and other terpenoid-quinone biosynthesis
Organism: Escherichia coli O104:H4 (strain 2011C-3493)
28 reactions and 21 genes.
The model assigns no subsystems; reactions are grouped by the KEGG pathway of their KEGG reaction, so a group may be only a fragment of its pathway. Arrows are two-way because the pipeline did not curate directions.

- H2O + 1,4-dihydroxy-2-naphthoyl-CoA(4-) <-> H(+) + 4-(2'-carboxyphenyl)-4-oxobutyryl-CoA in the intracellular. 4-(2-carboxyphenyl)-4-oxobutanoyl-CoA dehydratase (cyclizing) (EC 4.1.3.36), encoded by O3K_08175.
- diphosphate(3-) + AMP + 4-(2'-carboxyphenyl)-4-oxobutyryl-CoA <-> CoA + 2-succinatobenzoate + ATP in the intracellular. O-Succinylbenzoate:CoA ligase (AMP-forming) (EC 6.2.1.26), encoded by O3K_08185.
- 2-succinatobenzoate + H2O <-> (1R,6R)-2-(3-carboxylatopropanoyl)-6-hydroxycyclohexa-2,4-diene-1-carboxylate in the intracellular. (1R,6R)-6-hydroxy-2-succinylcyclohexa-2,4-diene-1-carboxylate hydrolyase (2-succinylbenzoate-forming) (EC 4.2.1.113), encoded by O3K_08180.
- (1R,6R)-2-(3-carboxylatopropanoyl)-6-hydroxycyclohexa-2,4-diene-1-carboxylate + pyruvate <-> 2-succinyl-5-enolpyruvyl-6-hydroxy-3-cyclohexene-1-carboxylate in the intracellular. 2-succinyl-6-hydroxy-2,4-cyclohexadiene-1-carboxylate synthase (EC 4.2.99.20), encoded by O3K_08170.
- H(+) + 2-oxoglutarate + isochorismate(2-) <-> CO(2) + 2-succinyl-5-enolpyruvyl-6-hydroxy-3-cyclohexene-1-carboxylate in the intracellular. 2-succinyl-5-enolpyruvyl-6-hydroxy-3-cyclohexene-1-carboxylate synthase (EC 2.2.1.9), encoded by O3K_08165.
- H(+) + 4-Hydroxy-3-polyprenylbenzoate <-> CO(2) + 2-Polyprenylphenol in the intracellular. 4-hydroxy-3-polyprenylbenzoate carboxy-lyase (EC 4.1.1.-), encoded by O3K_05835 or O3K_07940 or O3K_24650.
- H2O + NADP(+) + 2-Polyprenyl-6-hydroxyphenol <-> H(+) + dioxygen + 2-Polyprenylphenol + NADPH in the intracellular. 2-polyprenylphenol,NADPH:oxygen oxidoreductase (6-hydroxylating), encoded by O3K_24680.
- 3-(all-trans-octaprenyl)benzene-1,2-diol + H2O + NADP(+) <-> H(+) + 2-octaprenylphenol + dioxygen + NADPH in the intracellular. R04987 (EC 1.14.13.-), encoded by O3K_24680.
- H(+) + 4-hydroxy-3-octaprenylbenzoate <-> CO(2) + 2-octaprenylphenol in the intracellular. 3-octaprenyl-4-hydroxybenzoate carboxy-lyase (EC 4.1.1.-), encoded by O3K_05835 or O3K_07940 or O3K_24650.
- 1,4-dihydroxy-2-naphthoate + all-trans-Octaprenyl diphosphate <-> diphosphate(3-) + CO(2) + 2-Demethylmenaquinone in the intracellular. all-trans-polyprenyl diphosphate:1,4-dihydroxy-2-naphthoate polyprenyltransferase (EC 2.5.1.74), encoded by O3K_24215.
- H(+) + S-adenosyl-L-homocysteine + Menaquinone <-> S-adenosyl-L-methionine + 2-Demethylmenaquinone in the intracellular. S-adenosyl-L-methione:demethylmenaquinone methyltransferase (EC 2.1.1.163), encoded by O3K_24690.
- H(+) + S-adenosyl-L-homocysteine + 2-Polyprenyl-6-methoxyphenol <-> S-adenosyl-L-methionine + 2-Polyprenyl-6-hydroxyphenol in the intracellular. S-adenosyl-L-methionine:3-polyprenylcatechol 1-O-methyltransferase (EC 2.1.1.222), encoded by O3K_08320.
- H(+) + 2-methoxy-6-(all-trans-octaprenyl)phenol + S-adenosyl-L-homocysteine <-> S-adenosyl-L-methionine + 3-(all-trans-octaprenyl)benzene-1,2-diol in the intracellular. S-adenosyl-L-methionine:3-(all-trans-octaprenyl)benzene-1,2-diol 2-O-methyltransferase (EC 2.1.1.222, 2.1.1.64), encoded by O3K_08320.
- S-adenosyl-L-homocysteine + Ubiquinone <-> S-adenosyl-L-methionine + 2-Polyprenyl-3-methyl-5-hydroxy-6-methoxy-1,4-benzoquinone in the intracellular. R08781 (EC 2.1.1.114, 2.1.1.64), encoded by O3K_08320.
- H2O + NADP(+) + 2-Polyprenyl-3-methyl-5-hydroxy-6-methoxy-1,4-benzoquinone <-> H(+) + dioxygen + NADPH + 2-Polyprenyl-3-methyl-6-methoxy-1,4-benzoquinone in the intracellular. R08775 (EC 1.14.13.-), encoded by O3K_18275.
- S-adenosyl-L-homocysteine + 2-Polyprenyl-3-methyl-6-methoxy-1,4-benzoquinone <-> S-adenosyl-L-methionine + 2-Polyprenyl-6-methoxy-1,4-benzoquinone in the intracellular. R08774 (EC 2.1.1.201), encoded by O3K_24690.
- H2O + 2-Polyprenyl-6-methoxy-1,4-benzoquinone <-> dioxygen + 2-Polyprenyl-6-methoxyphenol in the intracellular. R08773 (EC 1.14.13.-), encoded by O3K_04930.
- 2-methoxy-6-(all-trans-octaprenyl)phenol + dioxygen + NADPH <-> 6-methoxy-2-octaprenyl-1,4-benzoquinone + H2O + NADP(+) in the intracellular. R04989 (EC 1.14.13.-), encoded by O3K_04930.
- H(+) + S-adenosyl-L-homocysteine + 2-Octaprenyl-3-methyl-6-methoxy-1,4-benzoquinone <-> S-adenosyl-L-methionine + 6-methoxy-2-octaprenyl-1,4-benzoquinone in the intracellular. methyltransferase (EC 2.1.1.163, 2.1.1.201), encoded by O3K_24690.
- H(+) + S-adenosyl-L-homocysteine + Ubiquinone-8 <-> S-adenosyl-L-methionine + 5-hydroxy-6-methoxy-3-methyl-2-octaprenyl-1,4-benzoquinone in the intracellular. R05614 (EC 2.1.1.64), encoded by O3K_08320.
- H2O + NADP(+) + 5-hydroxy-6-methoxy-3-methyl-2-octaprenyl-1,4-benzoquinone <-> H(+) + dioxygen + NADPH + 2-Octaprenyl-3-methyl-6-methoxy-1,4-benzoquinone in the intracellular. 2-Octaprenyl-3-methyl-6-methoxy-1,4-benzoquinone ,NADPH2:oxygen oxidoreductase (EC 1.14.13.-), encoded by O3K_18275.
- H(+) + Phylloquinone + S-adenosyl-L-homocysteine <-> S-adenosyl-L-methionine + demethylphylloquinone in the intracellular. R06859 (EC 2.1.1.163), encoded by O3K_24690.
- 1,4-dihydroxy-2-naphthoate + Phytyl diphosphate <-> diphosphate(3-) + CO(2) + demethylphylloquinone in the intracellular. R06858 (EC 2.5.1.-), encoded by O3K_24215.
- H(+) + diphosphate(3-) + 4-Hydroxy-3-polyprenylbenzoate <-> 4-hydroxybenzoate + all-trans-Polyprenyl diphosphate in the intracellular. Polyisopentenylpyrolinate:4-hydroxybenzoate nonaprenyltransferase (EC 2.5.1.-, 2.5.1.39), encoded by O3K_23655.
- 4-hydroxybenzoate + pyruvate <-> chorismate(2-) in the intracellular. chorismate pyruvate-lyase (4-hydroxybenzoate-forming) (EC 4.1.3.40), encoded by O3K_23660.
- chorismate(2-) <-> isochorismate(2-) in the intracellular. chorismate hydroxymutase (EC 5.4.4.2, 5.4.99.6), encoded by O3K_08160 or O3K_18625 or O3K_09730.
- 4-hydroxybenzoate + all-trans-Octaprenyl diphosphate <-> diphosphate(3-) + 4-hydroxy-3-octaprenylbenzoate in the intracellular. all-trans-octaprenyl-diphosphate:4-hydroxybenzoate 3-octaprenyltransferase (EC 2.5.1.-, 2.5.1.39), encoded by O3K_23655.
- 2-oxoglutarate + L-tyrosine zwitterion <-> 3-(4-hydroxyphenyl)pyruvate + L-glutamate in the intracellular. L-tyrosine:2-oxoglutarate aminotransferase (EC 2.6.1.1, 2.6.1.5, 2.6.1.57, 2.6.1.9), encoded by O3K_09310 or O3K_23585.

Genes: O3K_08170, O3K_08175, O3K_08185, O3K_08180, O3K_08165, O3K_08320, O3K_24680, O3K_05835, O3K_07940, O3K_24650, O3K_23660, O3K_08160, O3K_18625, O3K_09730, O3K_23655, O3K_24690, O3K_24215, O3K_04930, O3K_18275, O3K_09310, O3K_23585